Fluoroquinolone-degrading microbial community (Dengtongchu/Community_gsmm): Lysine biosynthesis
Organism: an organism or community that the file does not name
21 reactions and 14 genes.
The model file names no subsystems; reactions are grouped by the subsystem or pathway that their identifiers have in BiGG, VMH, KEGG or MetaCyc, so a group may be only a fragment of its pathway.

- 2,3-Dihydrodipicolinate + H+ + NADPH -> NADP+ + 2,3,4,5-Tetrahydrodipicolinate in the cytosol. Dihydrodipicolinate reductase (NADPH) (EC 1.3.1.26), encoded by G_MEX5217975_1.
- H2O + Succinyl-CoA + 2,3,4,5-Tetrahydrodipicolinate -> CoA + N-Succinyl-2-L-amino-6-oxoheptanedioate in the cytosol. Tetrahydrodipicolinate succinylase (EC 2.3.1.117), no gene assigned.
- 2-Oxoglutarate + N-Succinyl-LL-2,6-diaminoheptanedioate <-> L-Glutamate + N-Succinyl-2-L-amino-6-oxoheptanedioate in the cytosol. Succinyldiaminopimelate transaminase (EC 2.6.1.17), encoded by G_MEX5217988_1 or G_MEX5220087_1.
- 2 Oxoadipate + L-Glutamate <-> L 2 Aminoadipate + 2-Oxoglutarate in the cytosol. 2 aminoadipate transaminase (EC 2.6.1.39), no gene assigned.
- H2O + N-Succinyl-LL-2,6-diaminoheptanedioate -> LL-2,6-Diaminoheptanedioate + Succinate in the cytosol. Succinyl-diaminopimelate desuccinylase (EC 3.5.1.18), no gene assigned.
- LL-2,6-Diaminoheptanedioate <-> Meso-2,6-Diaminoheptanedioate in the cytosol. Diaminopimelate epimerase (EC 5.1.1.7), encoded by G_MEX5217990_1.
- Meso-2,6-Diaminoheptanedioate + H+ -> CO2 + L-Lysine in the cytosol. Diaminopimelate decarboxylase (EC 4.1.1.20), encoded by G_MEX5217973_1.
- 2,3-Dihydrodipicolinate + H+ + NADPH -> NADP+ + 2,3,4,5-Tetrahydrodipicolinate in the cytosol. Dihydrodipicolinate reductase (NADPH) (EC 1.3.1.26), encoded by G_MEX5212948_1.
- H2O + Succinyl-CoA + 2,3,4,5-Tetrahydrodipicolinate -> CoA + N-Succinyl-2-L-amino-6-oxoheptanedioate in the cytosol. Tetrahydrodipicolinate succinylase (EC 2.3.1.117), no gene assigned.
- 2-Oxoglutarate + N-Succinyl-LL-2,6-diaminoheptanedioate <-> L-Glutamate + N-Succinyl-2-L-amino-6-oxoheptanedioate in the cytosol. Succinyldiaminopimelate transaminase (EC 2.6.1.17), encoded by G_MEX5213916_1.
- 2 Oxoadipate + L-Glutamate <-> L 2 Aminoadipate + 2-Oxoglutarate in the cytosol. 2 aminoadipate transaminase (EC 2.6.1.39), no gene assigned.
- H2O + N-Succinyl-LL-2,6-diaminoheptanedioate -> LL-2,6-Diaminoheptanedioate + Succinate in the cytosol. Succinyl-diaminopimelate desuccinylase (EC 3.5.1.18), no gene assigned.
- LL-2,6-Diaminoheptanedioate <-> Meso-2,6-Diaminoheptanedioate in the cytosol. Diaminopimelate epimerase (EC 5.1.1.7), encoded by G_MEX5215267_1.
- Meso-2,6-Diaminoheptanedioate + H+ -> CO2 + L-Lysine in the cytosol. Diaminopimelate decarboxylase (EC 4.1.1.20), encoded by G_MEX5212950_1.
- 2,3-Dihydrodipicolinate + H+ + NADPH -> NADP+ + 2,3,4,5-Tetrahydrodipicolinate in the cytosol. Dihydrodipicolinate reductase (NADPH) (EC 1.3.1.26), encoded by G_MEX5280514_1.
- H2O + Succinyl-CoA + 2,3,4,5-Tetrahydrodipicolinate -> CoA + N-Succinyl-2-L-amino-6-oxoheptanedioate in the cytosol. Tetrahydrodipicolinate succinylase (EC 2.3.1.117), no gene assigned.
- 2-Oxoglutarate + N-Succinyl-LL-2,6-diaminoheptanedioate <-> L-Glutamate + N-Succinyl-2-L-amino-6-oxoheptanedioate in the cytosol. Succinyldiaminopimelate transaminase (EC 2.6.1.17), encoded by G_MEX5280547_1 or G_MEX5280850_1.
- 2 Oxoadipate + L-Glutamate <-> L 2 Aminoadipate + 2-Oxoglutarate in the cytosol. 2 aminoadipate transaminase (EC 2.6.1.39), no gene assigned.
- H2O + N-Succinyl-LL-2,6-diaminoheptanedioate -> LL-2,6-Diaminoheptanedioate + Succinate in the cytosol. Succinyl-diaminopimelate desuccinylase (EC 3.5.1.18), no gene assigned.
- LL-2,6-Diaminoheptanedioate <-> Meso-2,6-Diaminoheptanedioate in the cytosol. Diaminopimelate epimerase (EC 5.1.1.7), encoded by G_MEX5280638_1.
- Meso-2,6-Diaminoheptanedioate + H+ -> CO2 + L-Lysine in the cytosol. Diaminopimelate decarboxylase (EC 4.1.1.20), encoded by G_MEX5280516_1.

Genes: G_MEX5217973_1, G_MEX5217990_1, G_MEX5217975_1, G_MEX5217988_1, G_MEX5220087_1, G_MEX5212950_1, G_MEX5215267_1, G_MEX5212948_1, G_MEX5213916_1, G_MEX5280516_1, G_MEX5280638_1, G_MEX5280514_1, G_MEX5280547_1, G_MEX5280850_1